Path2Models BMID000000141638: Butanoate metabolism
Organism: Lactococcus lactis subsp. cremoris (strain SK11)
12 reactions and 19 genes.
The model assigns no subsystems; reactions are grouped by the KEGG pathway of their KEGG reaction, so a group may be only a fragment of its pathway. Arrows are two-way because the pipeline did not curate directions.

reaction | equation | compartment | EC | gene rule | PMID
MNXR2982_i: acetyl-CoA:acetoacetyl-CoA C-acetyltransferase (thioester-hydrolysing, carboxymethyl-forming) | H(+) + CoA + (3S)-3-hydroxy-3-methylglutaryl-CoA(5-) <=> acetoacetyl-CoA(4-) + H2O + acetyl-CoA(4-) | intracellular | 2.3.3.10, 4.1.3.5 | LACR_1666 | -
MNXR341_i: Acetyl-CoA:acetyl-CoA C-acetyltransferase | CoA + acetoacetyl-CoA(4-) <=> 2 acetyl-CoA(4-) | intracellular | 2.3.1.16, 2.3.1.9 | LACR_1665 or LACR_1956 | -
MNXR4175_i: Acetyl-CoA:formate C-acetyltransferase | CoA + pyruvate <=> acetyl-CoA(4-) + formate | intracellular | 1.97.1.4, 2.3.1.54 | LACR_0691 or LACR_0048 or LACR_0049 or LACR_0050 or LACR_0051 | -
MNXR56605_i: pyruvate:ferredoxin 2-oxidoreductase (CoA-acetylating) | H(+) + CO(2) + reduced ferredoxin + acetyl-CoA(4-) <=> CoA + oxidized ferredoxin + pyruvate | intracellular | 1.2.7.-, 1.2.7.1 | LACR_0048 or LACR_0049 or LACR_0050 or LACR_0051 or LACR_0691 or LACR_0475 | -
MNXR392_i: pyruvate:pyruvate acetaldehydetransferase (decarboxylating) | H(+) + 2 pyruvate <=> CO(2) + 2-acetyllactate | intracellular | 2.2.1.6, 4.1.3.18 | LACR_1310 or LACR_1311 or LACR_1349 | -
MNXR391_i: 2-Acetolactate carboxy-lyase | H(+) + 2-acetyllactate <=> CO(2) + (R)-acetoin | intracellular | 4.1.1.5 | LACR_1209 or LACR_1307 | -
MNXR5668_i: (R,R)-Butane-2,3-diol:NAD+ oxidoreductase | H(+) + NADH(2-) + (R)-acetoin <=> (R,R)-butane-2,3-diol + NAD(+) | intracellular | 1.1.1.4 | LACR_0363 or LACR_0974 | -
MNXR5687_i: butanal:NAD+ oxidoreductase (CoA-acylating) | H(+) + NADH(2-) + butanoyl-CoA <=> butanal + CoA + NAD(+) | intracellular | 1.2.1.10, 1.2.1.57 | LACR_2457 | -
MNXR15352_i: R03544 | H(+) + NADH(2-) + butanal <=> butan-1-ol + NAD(+) | intracellular | 1.1.1.- | LACR_0510 | -
MNXR5472_i: R03545 | H(+) + butanal + NADPH <=> butan-1-ol + NADP(+) | intracellular | 1.1.1.- | LACR_0510 | -
MNXR9072_i: (R)-Acetoin:NAD+ oxidoreductase | H(+) + NADH(2-) + butane-2,3-dione <=> (R)-acetoin + NAD(+) | intracellular | 1.1.1.303, 1.1.1.4, 1.1.1.5 | LACR_0363 or LACR_0974 | -
MNXR35686_i: Succinate:ubiquinone oxidoreductase | succinate(2-) + Ubiquinone <=> Ubiquinol + fumarate(2-) | intracellular | 1.3.5.1 | LACR_1226 | -